Cardiolipin Biosynthesis CL(18:0/20:4(5Z,8Z,11Z,14Z)/22:6(4Z,7Z,10Z,13Z,16Z,19Z)/20:4(5Z,8Z,11Z,14Z)) (SMP0093751, PW094772)

Organism: Rattus norvegicus
Category: Metabolite Pathway / Metabolic

Summary:
Cardiolipin (CL) is an important component of the inner mitochondrial membrane where it constitutes about 20% of the total lipid composition. It is essential for the optimal function of numerous enzymes that are involved in mitochondrial energy metabolism (Wikipedia). Cardiolipin biosynthesis occurs mainly in the mitochondria, but there also exists an alternative synthesis route for CDP-diacylglycerol that takes place in the endoplasmic reticulum. This second route may supplement this pathway. All membrane-localized enzymes are coloured dark green in the image. First, dihydroxyacetone phosphate (or glycerone phosphate) from glycolysis is used by the cytosolic enzyme glycerol-3-phosphate dehydrogenase [NAD(+)] to synthesize sn-glycerol 3-phosphate. Second, the mitochondrial outer membrane enzyme glycerol-3-phosphate acyltransferase esterifies an acyl-group to the sn-1 position of sn-glycerol 3-phosphate to form 1-acyl-sn-glycerol 3-phosphate (lysophosphatidic acid or LPA). Third, the enzyme 1-acyl-sn-glycerol-3-phosphate acyltransferase converts LPA into phosphatidic acid (PA or 1,2-diacyl-sn-glycerol 3-phosphate) by esterifying an acyl-group to the sn-2 position of the glycerol backbone. PA is then transferred to the inner mitochondrial membrane to continue cardiolipin synthesis. Fourth, magnesium-dependent phosphatidate cytidylyltransferase catalyzes the conversion of PA into CDP-diacylglycerol. Fifth, CDP-diacylglycerol--glycerol-3-phosphate 3-phosphatidyltransferase synthesizes phosphatidylglycerophosphate (PGP). Sixth, phosphatidylglycerophosphatase and protein-tyrosine phosphatase dephosphorylates PGP to form phosphatidylglycerol (PG). Last, cardiolipin synthase catalyzes the synthesis of cardiolipin by transferring a phosphatidyl group from a second CDP-diacylglycerol to PG. It requires a divalent metal cation cofactor.

Proteins:
Phosphatidate cytidylyltransferase (Cds2, G3V8W2); Phosphatidylglycerophosphatase and protein-tyrosine phosphatase 1 (Ptpmt1, G3V7B6); CDP-diacylglycerol--glycerol-3-phosphate 3-phosphatidyltransferase (Pgs1, D4A5W8); Cardiolipin synthase (CMP-forming) (Crls1, Q5U2V5); Glycerol-3-phosphate dehydrogenase [NAD(+)] (Gpd1l, D3ZAP9); Glycerol-3-phosphate acyltransferase 2, mitochondrial (Gpat2, D3ZI76); 1-acylglycerol-3-phosphate O-acyltransferase 1

Metabolites:
Arachidonyl-CoA; CDP-DG(18:0/20:4(5Z,8Z,11Z,14Z)); CDP-DG(22:6(4Z,7Z,10Z,13Z,16Z,19Z)/20:4(5Z,8Z,11Z,14Z)); CL(18:0/20:4(5Z,8Z,11Z,14Z)/22:6(4Z,7Z,10Z,13Z,16Z,19Z)/20:4(5Z,8Z,11Z,14Z)); Coenzyme A; Cytidine monophosphate; Cytidine triphosphate; Dihydroxyacetone phosphate; Glycerol 3-phosphate; Hydrogen Ion; LPA(18:0/0:0); NAD; NADH; PA(18:0/20:4(5Z,8Z,11Z,14Z)); PG(18:0/20:4(5Z,8Z,11Z,14Z)); PGP(18:0/20:4(5Z,8Z,11Z,14Z)); Phosphate; Pyrophosphate; Stearoyl-CoA; Water

Reactions:
1. NADH + Dihydroxyacetone phosphate + Hydrogen Ion => NAD + Glycerol 3-phosphate; enzyme: Glycerol-3-phosphate dehydrogenase [NAD(+)], cytoplasmic (Gpd1l)
2. Stearoyl-CoA + Glycerol 3-phosphate => Coenzyme A + LPA(18:0/0:0); enzyme: Glycerol-3-phosphate acyltransferase 2, mitochondrial (Gpat2)
3. LPA(18:0/0:0) + Arachidonyl-CoA => Coenzyme A + PA(18:0/20:4(5Z,8Z,11Z,14Z)); enzyme: 1-acylglycerol-3-phosphate O-acyltransferase 1
4. Transport: PA(18:0/20:4(5Z,8Z,11Z,14Z)) [Mitochondrial Outer Membrane] => PA(18:0/20:4(5Z,8Z,11Z,14Z)) [Mitochondrial Inner Membrane]
5. Cytidine triphosphate + PA(18:0/20:4(5Z,8Z,11Z,14Z)) => CDP-DG(18:0/20:4(5Z,8Z,11Z,14Z)) + Pyrophosphate; enzyme: Phosphatidate cytidylyltransferase (Cds2); EC 2.7.7.41
6. CDP-DG(18:0/20:4(5Z,8Z,11Z,14Z)) + Glycerol 3-phosphate => PGP(18:0/20:4(5Z,8Z,11Z,14Z)) + Cytidine monophosphate; enzyme: CDP-diacylglycerol--glycerol-3-phosphate 3-phosphatidyltransferase (Pgs1); EC 2.7.8.5
7. PGP(18:0/20:4(5Z,8Z,11Z,14Z)) + Water => PG(18:0/20:4(5Z,8Z,11Z,14Z)) + Phosphate; enzyme: Phosphatidylglycerophosphatase and protein-tyrosine phosphatase 1 (Ptpmt1)
8. PG(18:0/20:4(5Z,8Z,11Z,14Z)) + CDP-DG(22:6(4Z,7Z,10Z,13Z,16Z,19Z)/20:4(5Z,8Z,11Z,14Z)) => Cytidine monophosphate + CL(18:0/20:4(5Z,8Z,11Z,14Z)/22:6(4Z,7Z,10Z,13Z,16Z,19Z)/20:4(5Z,8Z,11Z,14Z)); enzyme: Cardiolipin synthase (CMP-forming) (Crls1)

Linked pathways:
Glycolysis via Dihydroxyacetone phosphate

References:
PMID 15057822, PMID 22673903, PMID 15489334, PMID 15632090